One subsystem of GCA_000024945.1 (dienerlab/2026_strain_course), a genome-scale metabolic model of an organism or community that the file does not name: 3 reactions and 1 gene.

reaction | equation | compartment | EC | gene rule | PMID
3-oxoadipate:NAD+ oxidoreductase | H+ + NADH + Maleylacetate → NAD + 3-Oxoadipate | cytosol | 1.3.1.32 | CP001820_1_1384 | -
3-oxoadipate:NADP+ oxidoreductase | H+ + NADPH + Maleylacetate → NADP + 3-Oxoadipate | cytosol | 1.3.1.32 | CP001820_1_1384 | -
maleylacetate reductase | H+ + NADH + 5-Methylmaleylacetate → NAD + 2-Methyl-3-oxoadipate | cytosol | 1.3.1.32 | CP001820_1_1384 | -

Subsystem: pentachlorophenol degradation